A KEGG organism pathway
Organism: Candidatus Saccharibacteria bacterium GW2011_GWC2_44_17 (Prokaryotes > Bacteria > Bacteria incertae sedis > unclassified Saccharibacteria)
Projected from a reference pathway through KEGG orthologs, so not all of it need apply to this organism.
Only part of this genome's gene assignments is listed here.

Reaction sequence 1 (genes listed for only part of it)
1) beta-D-Glucose 6-phosphate => D-Glucono-1,5-lactone 6-phosphate. beta-D-Glucose 6-phosphate + NADP+ <=> D-Glucono-1,5-lactone 6-phosphate + NADPH + H+ (R02736, EC 1.1.1.363, 1.1.1.49). Catalysed by glucose-6-phosphate 1-dehydrogenase: UW38_C0001G0819. Alternatively: beta-D-Glucose 6-phosphate + NAD+ <=> D-Glucono-1,5-lactone 6-phosphate + NADH + H+ (R10907, EC 1.1.1.363). Catalysed by glucose-6-phosphate 1-dehydrogenase: UW38_C0001G0819.
2) D-Glucono-1,5-lactone 6-phosphate => 6-Phospho-D-gluconate. Reaction R02035.
3) 6-Phospho-D-gluconate => D-Ribulose 5-phosphate. 6-Phospho-D-gluconate + NADP+ <=> D-Ribulose 5-phosphate + CO2 + NADPH + H+ (R01528, EC 1.1.1.44). Catalysed by 6-phosphogluconate dehydrogenase: UW38_C0001G0066. Alternatively: 6-Phospho-D-gluconate + NAD+ <=> D-Ribulose 5-phosphate + CO2 + NADH + H+ (R10221, EC 1.1.1.343). Catalysed by 6-phosphogluconate dehydrogenase: UW38_C0001G0066.
4) D-Ribulose 5-phosphate <=> D-Xylulose 5-phosphate. Reaction R01529.
5) From the product of step 3: D-Ribulose 5-phosphate <=> D-Ribose 5-phosphate. D-Ribose 5-phosphate <=> D-Ribulose 5-phosphate (R01056, EC 5.3.1.6). Catalysed by ribose 5-phosphate isomerase B: rpiB (UW38_C0001G0294).
6) D-Ribose 5-phosphate + D-Xylulose 5-phosphate <=> Sedoheptulose 7-phosphate + D-Glyceraldehyde 3-phosphate. Sedoheptulose 7-phosphate + D-Glyceraldehyde 3-phosphate <=> D-Ribose 5-phosphate + D-Xylulose 5-phosphate (R01641, EC 2.2.1.1). Catalysed by transketolase: tktA (UW38_C0001G0291), tktB (UW38_C0001G0292).
7) Sedoheptulose 7-phosphate + D-Glyceraldehyde 3-phosphate <=> D-Erythrose 4-phosphate + D-Fructose 6-phosphate. Reaction R08575.
8) D-Erythrose 4-phosphate + D-Xylulose 5-phosphate <=> D-Fructose 6-phosphate + D-Glyceraldehyde 3-phosphate. D-Fructose 6-phosphate + D-Glyceraldehyde 3-phosphate <=> D-Erythrose 4-phosphate + D-Xylulose 5-phosphate (R01067, EC 2.2.1.1). Catalysed by transketolase: tktA, tktB.
9) D-Fructose 6-phosphate <=> alpha-D-Glucose 6-phosphate. Reaction R13199.
10) alpha-D-Glucose 6-phosphate => beta-D-Glucose 6-phosphate. Reaction R02739.

Further reactions
  Succinate <=> Succinyl-CoA. ATP + Succinate + CoA <=> ADP + Orthophosphate + Succinyl-CoA (R00405, EC 6.2.1.5). Catalysed by succinyl-CoA synthetase alpha subunit: sucD (UW38_C0001G0738); succinyl-CoA synthetase beta subunit: sucC (UW38_C0001G0737).
  D-Glyceraldehyde 3-phosphate <=> Glycerone phosphate (R01015, EC 5.3.1.1). Catalysed by triosephosphate isomerase (TIM): tpiA (UW38_C0001G0455).
  Glycine => L-Serine. 5,10-Methylenetetrahydrofolate + Glycine + H2O <=> Tetrahydrofolate + L-Serine (R00945, EC 2.1.2.1). Catalysed by glycine hydroxymethyltransferase: glyA (UW38_C0001G0481).

This pathway is Carbon metabolism - Candidatus Saccharibacteria bacterium GW2011_GWC2_44_17.
KEGG pathway sbag01200
Class: Pathway map

Carbon metabolism is the most basic aspect of life. This map presents an overall view of central carbon metabolism, where the number of carbons is shown for each compound denoted by a circle, excluding a cofactor (CoA, CoM, THF, or THMPT) that is replaced by an asterisk. The map contains carbon utilization pathways of glycolysis (map00010), pentose phosphate pathway (map00030), and citrate cycle (map00020), and six known carbon fixation pathways (map00710 and map00720) as well as some pathways of methane metabolism (map00680). The six carbon fixation pathways are: (1) reductive pentose phosphate cycle (Calvin cycle) in plants and cyanobacteria that perform oxygenic photosynthesis, (2) reductive citrate cycle in photosynthetic green sulfur bacteria and some chemolithoautotrophs, (3) 3-hydroxypropionate bi-cycle in photosynthetic green nonsulfur bacteria, two variants of 4-hydroxybutyrate pathways in Crenarchaeota called (4) hydroxypropionate-hydroxybutyrate cycle and (5) dicarboxylate-hydroxybutyrate cycle, and (6) reductive acetyl-CoA pathway in methanogenic bacteria.
